Escherichia coli str. K-12 substr. MG1655 (brsynth/rpExtractSink): seed:Arginine Biosynthesis extended/Glutamate to Arginine
Organism: Escherichia coli K-12
5 reactions and 6 genes.
The model file names no subsystems; reactions are grouped by the subsystem or pathway that their identifiers have in BiGG, VMH, KEGG or MetaCyc, so a group may be only a fragment of its pathway.

reaction | equation | compartment | EC | gene rule | PMID
R81D004DA | 2-acetamido-5-oxopentanoate + NADP(+) + phosphate <-> H(+) + N-acetyl-L-gamma-glutamyl phosphate(3-) + NADPH | cytoplasm | 1.2.1.38 | ARGC_ECOLI | -
RA8F9802D | 2-acetamido-5-oxopentanoate + L-glutamate <-> 2-oxoglutarate + N(2)-acetyl-L-ornithine | cytoplasm | 2.6.1.11 | ARGD_ECOLI or ASTC_ECOLI | -
RE11D7E70 | H2O + N(2)-acetyl-L-ornithine -> acetate + L-ornithine | cytoplasm | 3.5.1.14, 3.5.1.16 | ARGE_ECOLI | -
RC8DE5C28 | acetyl-CoA + L-glutamate -> H(+) + CoA + N-acetyl-L-glutamate(2-) | cytoplasm | 2.3.1.1 | ARGA_ECOLI | -
RE6ED2E76 | ATP + N-acetyl-L-glutamate(2-) -> N-acetyl-L-gamma-glutamyl phosphate(3-) + ADP | cytoplasm | 2.7.2.8 | ARGB_ECOLI | -

Genes: ARGC_ECOLI, ARGD_ECOLI, ASTC_ECOLI, ARGA_ECOLI, ARGE_ECOLI, ARGB_ECOLI